M_barkeri_iAF692 (ankueken/network_reduction_by_balanced_complexes): Cell Envelope Biosynthesis
Organism: an organism or community that the file does not name
7 reactions.
The model file names no subsystems; reactions are grouped by the subsystem or pathway that their identifiers have in BiGG, VMH, KEGG or MetaCyc, so a group may be only a fragment of its pathway.

- D-Glucose 1-phosphate + H+ + UTP C9H11N2O15P3 → Diphosphate + UDPglucose in the cytosol. UTP-glucose-1-phosphate uridylyltransferase (irreversible) (EC 2.7.7.64, 2.7.7.9), no gene assigned.
- D-Fructose 6-phosphate + L-Glutamine → D-Glucosamine 6-phosphate + L-Glutamate in the cytosol. Glutamine-fructose-6-phosphate transaminase (EC 2.6.1.16), no gene assigned.
- D-Glucosamine 6-phosphate → D-Glucosamine 1-phosphate in the cytosol. Phosphoglucosamine mutase (EC 5.4.2.10), no gene assigned.
- Acetyl-CoA + D-Glucosamine 1-phosphate → N-Acetyl-D-glucosamine 1-phosphate + Coenzyme A + H+ in the cytosol. Glucosamine-1-phosphate N-acetyltransferase (EC 2.3.1.157, 2.3.1.4), no gene assigned.
- N-Acetyl-D-glucosamine 1-phosphate + H+ + UTP C9H11N2O15P3 → Diphosphate + UDP-N-acetyl-D-glucosamine in the cytosol. UDP-N-acetylglucosamine diphosphorylase (EC 2.7.7.23), no gene assigned.
- D-Glucosamine 1-phosphate → D-Glucosamine 6-phosphate in the cytosol. Phosphoglucosamine mutase (EC 5.4.2.10), no gene assigned.
- H2O + 1D-myo-Inositol 1-phosphate → Myo-Inositol + Phosphate in the cytosol. Myo-inositol 1-phosphatase (EC 3.1.3.25), no gene assigned.